nitrate reduction IX (dissimilatory) in an organism or community that the file does not name
Subsystem of filtered-Reactions.tbl (DriesClose/Validation-PaRMMoSaHN), a genome-scale metabolic model of an organism or community that the file does not name. It holds 7 reactions and 1 gene.

1. glycerol-3-phosphate dehydrogenase (menaquinone 7), EC 1.1.5.3
   Glycerol-3-phosphate + Menaquinone 7 => Glycerone-phosphate + mql7  (cytosol)
   Genes: KDHFCO_05760

2. sn-glycerol 3-phosphate:ubiquinone-8 oxidoreductase, EC 1.1.5.3
   Glycerol-3-phosphate + Ubiquinone-8 => Glycerone-phosphate + Ubiquinol-8  (cytosol)
   Genes: KDHFCO_05760

3. glycerol-3-phosphate dehydrogenase (menaquinone-8), EC 1.1.5.3
   Glycerol-3-phosphate + Menaquinone 8 => Glycerone-phosphate + Menaquinol 8  (cytosol)
   Genes: KDHFCO_05760

4. anaerobic glycerol-3-phosphate dehydrogenase, EC 1.1.5.3
   Glycerol-3-phosphate + 2-Demethylmenaquinone 8 => Glycerone-phosphate + 2-Demethylmenaquinol 8  (cytosol)
   Genes: KDHFCO_05760

5. glycerol-3-phosphate dehydrogenase (methylmenaquinone 7), EC 1.1.5.3
   Glycerol-3-phosphate + methylmenaquinone 7 => Glycerone-phosphate + methymenaquinol 7  (cytosol)
   Genes: KDHFCO_05760

6. sn-glycerol 3-phosphate:ubiquinone oxidoreductase, EC 1.1.5.3
   Glycerol-3-phosphate + Q => Glycerone-phosphate + QH2  (cytosol)
   Genes: KDHFCO_05760

7. sn-glycerol 3-phosphate:quinone oxidoreductase, EC 1.1.5.3
   Glycerol-3-phosphate + Chinone => Glycerone-phosphate + Quinol  (cytosol)
   Genes: KDHFCO_05760